Phenylalanine metabolism in Bacteroides uniformis ATCC 8492
Subsystem of AGORA 1.03 Bacteroides uniformis ATCC 8492, a genome-scale metabolic model of Bacteroides uniformis ATCC 8492. It holds 13 reactions and 12 genes.

1. 3-deoxy-D-arabino-heptulosonate 7-phosphate synthetase (DDPA), EC 2.5.1.54
   D-Erythrose 4-phosphate + H2O + Phosphoenolpyruvate → 2-Dehydro-3-deoxy-D-arabino-heptonate 7-phosphate + phosphate  (cytosol)
   Genes: 411479.1.peg.3154

2. 3-dehydroquinate synthase (DHQS), EC 4.2.3.4
   2-Dehydro-3-deoxy-D-arabino-heptonate 7-phosphate → 3-Dehydroquinate + phosphate  (cytosol)
   Genes: 411479.1.peg.281

3. 3-dehydroquinate dehydratase, irreversible (DHQTi), EC 4.2.1.10
   3-Dehydroquinate → 3-Dehydroshikimate + H2O  (cytosol)
   Genes: 411479.1.peg.3510

4. shikimate dehydrogenase (SHK3Dr), EC 1.1.1.25, 1.1.1.282
   3-Dehydroshikimate + H+ + NADPH ⇌ NADP+ + Shikimate  (cytosol)
   Genes: 411479.1.peg.76

5. shikimate kinase (SHKK), EC 2.7.1.71
   ATP + Shikimate → ADP + H+ + Shikimate 5-phosphate  (cytosol)
   Genes: 411479.10.peg.1148

6. 3-phosphoshikimate 1-carboxyvinyltransferase (PSCVT), EC 2.5.1.19
   Phosphoenolpyruvate + Shikimate 5-phosphate ⇌ 5-O-(1-Carboxyvinyl)-3-phosphoshikimate + phosphate  (cytosol)
   Genes: 411479.10.peg.310

7. chorismate synthase (CHORS), EC 4.2.3.5
   5-O-(1-Carboxyvinyl)-3-phosphoshikimate → chorismate + phosphate  (cytosol)
   Genes: 411479.10.peg.1824

8. chorismate mutase (CHORM), EC 5.4.99.5
   chorismate → Prephenate  (cytosol)
   Genes: 411479.10.peg.3154

9. L-arogenate:2-oxoglutarate aminotransferase (LARGNAT)
   L-Arogenate + Oxaloacetate ⇌ L-aspartate(1-) + Prephenate  (cytosol)
   Genes: 411479.10.peg.3155

10. prephenate dehydratase (PPNDH), EC 4.2.1.51, 4.2.1.91
   H+ + Prephenate → CO2 + H2O + keto-phenylpyruvate  (cytosol)
   Genes: 411479.10.peg.3156

11. indolepyruvate ferredoxin oxidoreductase (phenylpyvurate) (IOR2)
   CoA + Oxidized ferredoxin + H+ + keto-phenylpyruvate ⇌ CO2 + Reduced ferredoxin + phenylacetyl-CoA(4-)  (cytosol)

12. phenylacetate-CoA ligase (PACCOALr)
   ATP + CoA + phenylacetate ⇌ AMP + phenylacetyl-CoA(4-) + Diphosphate  (cytosol)

13. Phenylalanine Transaminase (PHETA1), EC 2.6.1.1, 2.6.1.5, 2.6.1.57
   2-Oxoglutarate + L-phenylalanine ⇌ L-glutamate(1-) + keto-phenylpyruvate  (cytosol)
   Genes: 411479.10.peg.1186 or 411479.10.peg.4005

Genes: 411479.10.peg.3154, 411479.10.peg.1824, 411479.1.peg.3154, 411479.1.peg.281, 411479.1.peg.3510, 411479.10.peg.3155, 411479.10.peg.1186, 411479.10.peg.4005, 411479.10.peg.3156, 411479.10.peg.310, 411479.1.peg.76, 411479.10.peg.1148